bin_005 (David-Lee86/min-com-choc): pyruvate fermentation to acetate IV
Organism: an organism or community that the file does not name
3 reactions and 3 genes.

- pyruvate + CoA -> formate + acetyl-CoA in the cytosol. Acetyl-CoA:formate C-acetyltransferase, no gene assigned.
- phosphate + acetyl-CoA <-> acetyl phosphate + CoA in the cytosol. Acetyl-CoA:orthophosphate acetyltransferase, encoded by bin_005_contig7_7683_8696_+.
- ATP + acetate <-> ADP + acetyl phosphate in the cytosol. ATP:acetate phosphotransferase, encoded by (bin_005_contig13_65433_66695_-) or (bin_005_contig6_200383_201639_+).